A KEGG organism pathway
Organism: Eutypa lata (Eukaryotes > Fungi > Ascomycetes > Sordariomycetes)
Genes are placed on KEGG's reference pathway by orthology. The organism may not use every step.
Only part of this genome's gene assignments is listed here.

[Reaction sequence 1]
1. D-Fructose 6-phosphate => D-Glucosamine 6-phosphate. L-Glutamine + D-Fructose 6-phosphate <=> L-Glutamate + D-Glucosamine 6-phosphate (R00768, EC 2.6.1.16). Catalysed by glutamine---fructose-6-phosphate transaminase (isomerizing): UCREL1_7535.
2. D-Glucosamine 6-phosphate => N-Acetyl-D-glucosamine 6-phosphate. Acetyl-CoA + D-Glucosamine 6-phosphate <=> CoA + N-Acetyl-D-glucosamine 6-phosphate (R02058, EC 2.3.1.4). Catalysed by glucosamine-phosphate N-acetyltransferase: UCREL1_2723, UCREL1_442.
3. N-Acetyl-D-glucosamine 6-phosphate <=> N-Acetyl-alpha-D-glucosamine 1-phosphate (R08193, EC 5.4.2.3). Catalysed by phosphoacetylglucosamine mutase: UCREL1_1711.
4. N-Acetyl-alpha-D-glucosamine 1-phosphate => UDP-N-acetyl-alpha-D-glucosamine. UTP + N-Acetyl-alpha-D-glucosamine 1-phosphate <=> Diphosphate + UDP-N-acetyl-alpha-D-glucosamine (R00416, EC 2.7.7.23). Catalysed by UDP-N-acetylglucosamine/UDP-N-acetylgalactosamine diphosphorylase: UCREL1_6460.

[Reaction sequence 2]
1. alpha-D-Glucose => alpha-D-Glucose 6-phosphate. ATP + alpha-D-Glucose <=> ADP + alpha-D-Glucose 6-phosphate (R01786, EC 2.7.1.1). Catalysed by hexokinase: UCREL1_5434, UCREL1_8018, UCREL1_8535, UCREL1_9027.
2. alpha-D-Glucose 6-phosphate => D-Glucose 1-phosphate. D-Glucose 1-phosphate <=> alpha-D-Glucose 6-phosphate (R00959, EC 5.4.2.2). Catalysed by phosphoglucomutase: UCREL1_9560.
3. D-Glucose 1-phosphate => UDP-glucose. UTP + D-Glucose 1-phosphate <=> Diphosphate + UDP-glucose (R00289, EC 2.7.7.9). Catalysed by UTP--glucose-1-phosphate uridylyltransferase: UCREL1_1441.

[Reaction sequence 3]
1. D-Mannose => D-Mannose 6-phosphate. ATP + D-Mannose <=> ADP + D-Mannose 6-phosphate (R01326, EC 2.7.1.1). Catalysed by hexokinase: UCREL1_5434, UCREL1_8018, UCREL1_8535, UCREL1_9027.
2. D-Mannose 6-phosphate <=> D-Mannose 1-phosphate (R01818, EC 5.4.2.8). Catalysed by phosphomannomutase: UCREL1_5725.
3. D-Mannose 1-phosphate => GDP-mannose. GTP + D-Mannose 1-phosphate <=> Diphosphate + GDP-mannose (R00885, EC 2.7.7.13). Catalysed by mannose-1-phosphate guanylyltransferase: UCREL1_8118.

[Reaction sequence 4]
1. alpha-D-Galactose => alpha-D-Galactose 1-phosphate. ATP + alpha-D-Galactose <=> ADP + alpha-D-Galactose 1-phosphate (R01092, EC 2.7.1.6). Catalysed by galactokinase: UCREL1_11240.
2. alpha-D-Galactose 1-phosphate => UDP-alpha-D-galactose. UDP-glucose + alpha-D-Galactose 1-phosphate <=> D-Glucose 1-phosphate + UDP-alpha-D-galactose (R00955, EC 2.7.7.12). Catalysed by UDPglucose--hexose-1-phosphate uridylyltransferase: UCREL1_8192.

[Reaction sequence 5 (genes listed for only part of it)]
1. D-Fructose 6-phosphate <=> D-Mannose 6-phosphate. D-Mannose 6-phosphate <=> D-Fructose 6-phosphate (R00772, EC 5.3.1.8). Catalysed by mannose-6-phosphate isomerase: UCREL1_3806, UCREL1_9001.
2. D-Mannose 6-phosphate => D-Mannose 1-phosphate. Reaction R01818 (UCREL1_5725), as in step 2 of reaction sequence 3.
3. D-Mannose 1-phosphate => GDP-mannose. Reaction R00885 (UCREL1_8118), as in step 3 of reaction sequence 3.
4. GDP-mannose => GDP-4-dehydro-6-deoxy-D-mannose. GDP-mannose <=> GDP-4-dehydro-6-deoxy-D-mannose + H2O (R00888, EC 4.2.1.47). Catalysed by GDPmannose 4,6-dehydratase: UCREL1_7381.
5. GDP-4-dehydro-6-deoxy-D-mannose => GDP-4-amino-4,6-dideoxy-alpha-D-mannose. Reaction R10460.

[Reaction sequence 6 (genes listed for only part of it)]
1. UDP-glucose => UDP-glucuronate. UDP-glucose + H2O + 2 NAD+ <=> UDP-glucuronate + 2 NADH + 2 H+ (R00286, EC 1.1.1.22). Catalysed by UDPglucose 6-dehydrogenase: UCREL1_10503, UCREL1_8811.
2. UDP-glucuronate => UDP-D-xylose. UDP-glucuronate <=> UDP-D-xylose + CO2 (R01384, EC 4.1.1.35). Catalysed by UDP-glucuronate decarboxylase: UCREL1_8810.
3. UDP-D-xylose <=> UDP-L-arabinose. Reaction R01473.

[Reaction sequence 7 (genes listed for only part of it)]
1. UDP-glucose => UDP-4-dehydro-6-deoxy-D-glucose. Reaction R00293.
2. UDP-4-dehydro-6-deoxy-D-glucose <=> UDP-4-keto-rhamnose (R08704, EC 1.1.1.-, 5.1.3.-). Catalysed by 3,5-epimerase/4-reductase: UCREL1_2336.
3. UDP-4-keto-rhamnose => UDP-L-rhamnose. UDP-4-keto-rhamnose + NADPH + H+ <=> UDP-L-rhamnose + NADP+ (R08705, EC 1.1.1.-). Catalysed by 3,5-epimerase/4-reductase: UCREL1_2336.

[Further reactions]
  N-Acetyl-alpha-D-galactosamine 1-phosphate => UDP-N-acetyl-D-galactosamine. UTP + N-Acetyl-alpha-D-galactosamine 1-phosphate <=> Diphosphate + UDP-N-acetyl-D-galactosamine (R10183, EC 2.7.7.83). Catalysed by UDP-N-acetylglucosamine/UDP-N-acetylgalactosamine diphosphorylase: UCREL1_6460.
  myo-Inositol => D-Glucuronate. myo-Inositol + Oxygen <=> D-Glucuronate + H2O (R01184, EC 1.13.99.1). Catalysed by inositol oxygenase: UCREL1_7820.
  UDP-glucose <=> UDP-alpha-D-galactose (R00291, EC 5.1.3.2). Catalysed by UDP-glucose 4-epimerase: UCREL1_11581.
  alpha-D-Glucose 6-phosphate <=> D-Fructose 6-phosphate (R13199, EC 5.3.1.9). Catalysed by glucose-6-phosphate isomerase: UCREL1_9305.
  D-Fructose => D-Fructose 6-phosphate. ATP + D-Fructose <=> ADP + D-Fructose 6-phosphate (R00760, EC 2.7.1.1). Catalysed by hexokinase: UCREL1_5434, UCREL1_8018, UCREL1_8535, UCREL1_9027.
  D-Glucosamine => D-Glucosamine 6-phosphate. ATP + D-Glucosamine <=> ADP + D-Glucosamine 6-phosphate (R01961, EC 2.7.1.1). Catalysed by hexokinase: UCREL1_5434, UCREL1_8018, UCREL1_8535, UCREL1_9027.

The pathway described above: Biosynthesis of nucleotide sugars - Eutypa lata
KEGG pathway ela01250
Class: Pathway map

[Modules complete in this genome]
  UDP-Glc biosynthesis, Glc => UDP-Glc (M00549)
  UDP-Gal biosynthesis, Gal => UDP-Gal (M00554)
  UDP-GlcNAc biosynthesis, eukaryotes, Fru-6P => UDP-GlcNAc (M00892)
  UDP-Galf biosynthesis, UDP-Glc => UDP-Galf (M01004)
  GDP-Man biosynthesis, Man => GDP-Man (M01015)
  GDP-Man biosynthesis, Fru-6P => GDP-Man (M01000)
